L-threonine degradation III (to methylglyoxal) in Flavonifractor plautii
Subsystem of YL31 (AGStecher/OMM12-Resource), a genome-scale metabolic model of Flavonifractor plautii. It holds 5 reactions and 4 genes.

reaction | equation | compartment | EC | gene rule | PMID
L-Threonine:NAD+ oxidoreductase | NAD + L-Threonine -> H+ + NADH + L-2-Amino-acetoacetate | cytosol | 1.1.1.103 | QQR05136_1 or QQR05699_1 or QQR07223_1 | -
Tyramine:oxygen oxidoreductase(deaminating)(flavin-containing) | H2O + O2 + Tyramine -> H2O2 + NH3 + 4-Hydroxyphenylacetaldehyde | cytosol | 1.4.3.4, 1.4.3.9 | QQR07207_1 | -
Aminoacetone:oxygen oxidoreductase(deaminating)(flavin-containing) | H2O + O2 + Aminoacetone -> H2O2 + NH3 + 2-Oxopropanal | cytosol | 1.4.3.4, 1.4.3.9 | QQR07207_1 | -
Phenethylamine:oxygen oxidoreductase (deaminating) | H2O + O2 + Phenethylamine -> H2O2 + NH3 + alpha-Tolualdehyde | cytosol | 1.4.3.4, 1.4.3.9 | QQR07207_1 | -
4-(2-Aminoethyl)-1,2-benzenediol:oxygen oxidoreductase(deaminating)(flavin-containing) | H2O + O2 + Dopamine -> H2O2 + NH3 + Protocatechuatealdehyde | cytosol | 1.4.3.4, 1.4.3.9 | QQR07207_1 | -

Genes: QQR05136_1, QQR05699_1, QQR07223_1, QQR07207_1